One subsystem of KBase model GCF_000012145.1, a genome-scale metabolic model of Rickettsia felis Marseille-URRWFXCal2: 3 reactions and 1 gene.
The model file names no subsystems; reactions are grouped by the subsystem or pathway that their identifiers have in BiGG, VMH, KEGG or MetaCyc, so a group may be only a fragment of its pathway.

- NAD + 4 H+ + (3S)-3-Hydroxyadipyl-CoA ⇌ NADH + 3-Oxoadipyl-CoA in the cytosol. (S)-3-hydroxyacyl-CoA:NAD+ oxidoreductase (EC 1.1.1.157, 1.1.1.35), encoded by RF_RS04780.
- NADH + Acetate + 2 H+ + 4-Hydroxybenzoate → 2 H2O + NAD + 4-Coumarate in the cytosol. rxn00970, no gene assigned.
- NH3 + (E)-Cinnamate → L-Phenylalanine in the cytosol. L-phenylalanine ammonia-lyase (trans-cinnamate-forming) (EC 4.3.1.24, 4.3.1.25, 4.3.1.5), no gene assigned.

Subsystem: Phenylalanine metabolism